AGORA2 Acinetobacter baumannii AB TG27335: Folate metabolism
Organism: Acinetobacter baumannii AB TG27335
24 reactions and 22 genes.

1. 4-amino-4-deoxychorismate synthase, EC 2.6.1.85
   chorismate + L-glutamine => 4-amino-4-deoxychorismate + L-glutamate  (cytosol)
   Genes: 1221286.3.147_21.peg or 1221286.3.3272_22.peg

2. 4-aminobenzoate synthase, EC 4.1.3.38
   4-amino-4-deoxychorismate => 4-Aminobenzoate + H+ + Pyruvate  (cytosol)
   Genes: 1221286.3.2018.peg

3. dihydropteroate synthase, EC 2.5.1.15
   2-Amino-4-hydroxy-6-hydroxymethyl-7,8-dihydropteridine + 4-Aminobenzoate => Dihydropteroate + H2O  (cytosol)
   Genes: B783_RS0116875

4. dihydrofolate synthase, EC 6.3.2.12
   ATP + Dihydropteroate + L-glutamate => ADP + 7,8-Dihydrofolate + H+ + phosphate  (cytosol)
   Genes: 1221286.3.3793_11_19.peg

5. dihydrofolate reductase, EC 1.5.1.3
   7,8-Dihydrofolate + NADP+ <=> Folate + NADPH  (cytosol)
   Genes: B783_RS0103870

6. Dihydrofolate Reductase, EC 1.5.1.3
   7,8-Dihydrofolate + H+ + NADPH <=> NADP+ + 5,6,7,8-Tetrahydrofolate  (cytosol)
   Genes: 1221286.3.3130_12.peg or 1221286.3.718_12.peg

7. TetrahydrofolateL-glutamate gamma-ligase (ADP-forming), EC 6.3.2.17
   ATP + L-glutamate + 5,6,7,8-Tetrahydrofolate => ADP + H+ + phosphate + Tetrahydrofolyl-[Glu](2)  (cytosol)
   Genes: 1221286.3.3793_11_19.peg

8. dihydropteroate synthase, EC 2.5.1.15
   2-Amino-4-hydroxy-6-hydroxymethyl-7,8-dihydropteridine diphosphate + 4-Aminobenzoate => Dihydropteroate + Diphosphate  (cytosol)
   Genes: 1221286.3.3249.peg or 1221286.3.3589.peg

9. Folylpolyglutamate Synthetase (10Fthf), EC 6.3.2.17
   10-Formyltetrahydrofolate + ATP + 4 L-glutamate => 10-formyltetrahydrofolate-[Glu](5) + ADP + 3 H2O + H+ + phosphate  (cytosol)
   Genes: B783_RS0119785 and B783_RS0119785

10. alkaline phosphatase (Dihydroneopterin), EC 3.1.3.1
   7,8-dihydroneopterin 3-triphosphate(4-) + 3 H2O => Dihydroneopterin + 2 H+ + 3 phosphate  (cytosol)
   Genes: B783_RS0103905

11. dihydroneopterin aldolase, EC 4.1.2.25
   Dihydroneopterin => 2-Amino-4-hydroxy-6-hydroxymethyl-7,8-dihydropteridine + glycolaldehyde  (cytosol)
   Genes: 1221286.3.2276_7.peg

12. 2-amino-4-hydroxy-6-hydroxymethyldihydropteridine diphosphokinase, EC 2.7.6.3
   2-Amino-4-hydroxy-6-hydroxymethyl-7,8-dihydropteridine + ATP => 2-Amino-4-hydroxy-6-hydroxymethyl-7,8-dihydropteridine diphosphate + AMP + H+  (cytosol)
   Genes: 1221286.3.1021.peg or 1221286.3.2275.peg

13. Meso-diaminopimelate D-dehydrogenase, EC 1.4.1.16
   meso-2,6-Diaminoheptanedioate + H2O + NADP+ <=> H+ + L-2-Amino-6-oxopimelate + NADPH + Ammonium  (cytosol)
   Genes: 1221286.3.1218.peg

14. Dihydroneopterin triphosphate pyrophosphatase, EC 3.6.1.-
   7,8-dihydroneopterin 3-triphosphate(4-) + H2O => Dihydroneopterin monophosphate + H+ + Diphosphate  (cytosol)

15. Dihydroneopterin monophosphate dephosphorylase, EC 3.6.1.-
   Dihydroneopterin monophosphate + H2O => Dihydroneopterin + phosphate  (cytosol)

16. 5-Formethyltetrahydrofolate Cyclo-Ligase, EC 6.3.3.2
   5-formyltetrahydrofolate(2-) + ATP => ADP + 5,10-Methenyltetrahydrofolate + phosphate  (cytosol)
   Genes: B783_RS0104590

17. Methenyltetrahydrofolate Cyclohydrolase, EC 3.5.4.9
   H2O + 5,10-Methenyltetrahydrofolate <=> 10-Formyltetrahydrofolate + H+  (cytosol)
   Genes: B783_RS0116835 and B783_RS0116835

18. formyltetrahydrofolate deformylase, EC 3.5.1.10
   10-Formyltetrahydrofolate + H2O => Formate + H+ + 5,6,7,8-Tetrahydrofolate  (cytosol)
   Genes: B783_RS0103840

19. Methylenetetrahydrofolate Dehydrogenase (NADP), EC 1.5.1.5
   5,10-Methylenetetrahydrofolate + NADP+ <=> 5,10-Methenyltetrahydrofolate + NADPH  (cytosol)
   Genes: B783_RS0116835 and B783_RS0116835

20. methylenetetrahydrofolate reductase NADPH2, EC 1.5.1.20
   5-Methyltetrahydrofolate + NADP+ <=> 2 H+ + 5,10-Methylenetetrahydrofolate + NADPH  (cytosol)
   Genes: B783_RS0106135 or B783_RS0100890

21. GTP 7, 8-8, 9-Dihydrolase, EC 3.5.4.16
   GTP + H2O => Formamidopyrimidine nucleoside triphosphate  (cytosol)
   Genes: B783_RS0100750

22. Formamidopyrimidine Nucleoside Triphosphate 7, 8-8, 9-Dihydrolase, EC 3.5.4.16
   Formamidopyrimidine nucleoside triphosphate + H2O => 2,5-Diaminopyrimidine nucleoside triphosphate + Formate + H+  (cytosol)
   Genes: B783_RS0100750

23. GTP 7, 8-8, 9-Dihydrolase, EC 3.5.4.16
   2,5-Diaminopyrimidine nucleoside triphosphate => 2,5-Diamino-6-(5-triphosphoryl-3,4-trihydroxy-2-oxopentyl)- amino-4-oxopyrimidine  (cytosol)
   Genes: B783_RS0100750

24. 2-Amino-4-Hydroxy-6- (Erythro-1, 2, 3-Trihydroxypropyl) Dihydropteridine Triphosphate 7, 8-8, 9-Dihydrolase, EC 3.5.4.16
   7,8-dihydroneopterin 3-triphosphate(4-) + H2O => 2,5-Diamino-6-(5-triphosphoryl-3,4-trihydroxy-2-oxopentyl)- amino-4-oxopyrimidine  (cytosol)
   Genes: B783_RS0100750

Genes: 1221286.3.2018.peg, 1221286.3.147_21.peg, 1221286.3.3272_22.peg, B783_RS0103905, 1221286.3.1218.peg, B783_RS0103870, 1221286.3.3130_12.peg, 1221286.3.718_12.peg, 1221286.3.3793_11_19.peg, 1221286.3.2276_7.peg, B783_RS0116875, 1221286.3.3249.peg, 1221286.3.3589.peg, B783_RS0119785, B783_RS0104590, B783_RS0103840, 1221286.3.1021.peg, 1221286.3.2275.peg, B783_RS0106135, B783_RS0100890, B783_RS0116835, B783_RS0100750